One subsystem of Path2Models BMID000000142411, a genome-scale metabolic model of Listeria monocytogenes serotype 1/2a (strain 10403S): 1 reaction and 1 gene.
The model assigns no subsystems; reactions are grouped by the KEGG pathway of their KEGG reaction, so a group may be only a fragment of its pathway. Arrows are two-way because the pipeline did not curate directions.

1. (1S,2R)-1-C-(indol-3-yl)glycerol 3-phosphate D-glyceraldehyde-3-phosphate-lyase, EC 4.1.2.8, 4.2.1.20
   indole + D-glyceraldehyde 3-phosphate ⇌ (1S,2R)-1-C-(indol-3-yl)glycerol 3-phosphate(2-)  (intracellular)
   Genes: LMRG_01339

Subsystem: Benzoxazinoid biosynthesis